Path2Models BMID000000140540: Porphyrin and chlorophyll metabolism
Organism: Alkalilimnicola ehrlichei (strain MLHE-1)
43 reactions and 60 genes.
The model assigns no subsystems; reactions are grouped by the KEGG pathway of their KEGG reaction, so a group may be only a fragment of its pathway. Arrows are two-way because the pipeline did not curate directions.

reaction | equation | compartment | EC | gene rule | PMID
MNXR55622_i: protoheme IX farnesyltransferase | H2O + heme b + Farnesyl diphosphate <-> diphosphate(3-) + ferroheme o | intracellular | 2.5.1.- | Mlg_0301 or MetaCyc_GHAX_303_MONOMER | -
MNXR2936_i: R07412 | ferroheme o <-> heme a | intracellular | - | Mlg_0300 | -
MNXR48752_i: L-glutamate:tRNA(Glu) ligase (AMP-forming) | ATP + L-glutamate + tRNA(Glu) <-> diphosphate(3-) + AMP + L-glutamyl-tRNA(Glu) | intracellular | 6.1.1.17, 6.1.1.24 | Mlg_1302 or Mlg_1811 or MetaCyc_GHAX_702_MONOMER or MetaCyc_GHAX_1335_MONOMER or MetaCyc_GHAX_1855_MONOMER | -
MNXR48203_i: L-glutamate-semialdehyde: NADP+ oxidoreductase(L-glutamyl-tRNA(Glu)-forming) | H(+) + NADPH + L-glutamyl-tRNA(Glu) <-> (S)-4-amino-5-oxopentanoic acid zwitterion + NADP(+) + tRNA(Glu) | intracellular | 1.2.1.70 | Mlg_0279 or MetaCyc_GHAX_280_MONOMER | -
MNXR2422_i: (S)-4-Amino-5-oxopentanoate 4,5-aminomutase | 5-aminolevulinate <-> (S)-4-amino-5-oxopentanoic acid zwitterion | intracellular | 5.4.3.8 | Mlg_0806 or MetaCyc_GHAX_834_MONOMER | -
MNXR51738_i: magnesium-protoporphyrin-IX 13-monomethyl ester,NADPH:oxygen oxidoreductase (hydroxylating) | H2O + NADP(+) + 131-hydroxy-magnesium-protoporphyrin IX 13-monomethyl ester <-> H(+) + dioxygen + NADPH + magnesium-protoporphyrin IX 13-monomethyl ester | intracellular | 1.14.13.81 | - | -
MNXR51131_i: S-adenosyl-L-methionine:magnesium-protoporphyrin-IX O-methyltransferase | S-adenosyl-L-homocysteine + magnesium-protoporphyrin IX 13-monomethyl ester <-> S-adenosyl-L-methionine + Mg-protoporphyrin | intracellular | 2.1.1.11 | - | -
MNXR1273_i: coproporphyrinogen-III:S-adenosyl-L-methionine oxidoreductase(decarboxylating) | 2 CO(2) + 2 5'-deoxyadenosine + protoporphyrinogen(2-) + 2 L-methionine zwitterion <-> 2 S-adenosyl-L-methionine + coproporphyrinogen III(4-) | intracellular | 1.3.99.22 | Mlg_1372 or Mlg_2357 or Mlg_2448 or Mlg_2634 or MetaCyc_GHAX_1410_MONOMER or MetaCyc_GHAX_2409_MONOMER or MetaCyc_GHAX_2500_MONOMER | -
MNXR32574_i: S-adenosyl-L-methionine:uroporphyrin-III C-methyltransferase | H(+) + 2 S-adenosyl-L-homocysteine + dihydrosirohydrochlorin <-> 2 S-adenosyl-L-methionine + uroporphyrinogen III(8-) | intracellular | 2.1.1.107 | Mlg_1679 or Mlg_2668 | -
MNXR4113_i: S-adenosyl-L-methionine:precorrin-4 C11 methyltransferase | H(+) + precorrin-5(8-) + S-adenosyl-L-homocysteine <-> precorrin-4(8-) + S-adenosyl-L-methionine | intracellular | 2.1.1.133 | MetaCyc_GHAX_1750_MONOMER | -
MNXR5288_i: Uroporphyrinogen-III carboxy-lyase | 4 H(+) + uroporphyrinogen III(8-) <-> 4 CO(2) + coproporphyrinogen III(4-) | intracellular | 4.1.1.37 | Mlg_2765 or MetaCyc_GHAX_2821_MONOMER | -
MNXR1272_i: Coproporphyrinogen:oxygen oxidoreductase(decarboxylating) | 2 H(+) + dioxygen + coproporphyrinogen III(4-) <-> 2 CO(2) + 2 H2O + protoporphyrinogen(2-) | intracellular | 1.3.3.3 | Mlg_2634 or Mlg_1372 or Mlg_2357 or Mlg_2448 or MetaCyc_GHAX_2687_MONOMER | -
MNXR5289_i: Uroporphyrinogen I carboxy-lyase | 4 H(+) + uroporphyrinogen I <-> 4 CO(2) + coproporphyrinogen I | intracellular | 4.1.1.37 | Mlg_2765 or MetaCyc_GHAX_2821_MONOMER | -
MNXR56673_i: protoporphyrinogen-IX:oxygen oxidoreductase | 3 hydrogen peroxide + Protoporphyrin <-> protoporphyrinogen(2-) + 3 dioxygen | intracellular | 1.3.3.4 | - | -
MNXR37660_i: magnesium-protoporphyrin-IX 13-monomethyl ester,NADPH:oxygen oxidoreductase (hydroxylating) | 2 H2O + NADP(+) + 131-oxo-magnesium-protoporphyrin IX 13-monomethyl ester <-> H(+) + dioxygen + NADPH + 131-hydroxy-magnesium-protoporphyrin IX 13-monomethyl ester | intracellular | 1.14.13.81 | - | -
MNXR37661_i: magnesium-protoporphyrin-IX 13-monomethyl ester,NADPH:oxygen oxidoreductase (hydroxylating) | 2 H2O + NADP(+) + divinyl protochlorophyllide a <-> H(+) + dioxygen + NADPH + 131-oxo-magnesium-protoporphyrin IX 13-monomethyl ester | intracellular | 1.14.13.81 | - | -
MNXR5287_i: Hydroxymethylbilane hydro-lyase(cyclizing) | H2O + uroporphyrinogen III(8-) <-> preuroporphyrinogen(8-) | intracellular | 4.2.1.75 | Mlg_1707 or Mlg_2669 | -
MNXR2980_i: porphobilinogen:(4-[2-carboxyethyl]-3-[carboxymethyl]pyrrol-2-yl)methyltransferase (hydrolysing) | H2O + 4 porphobilinogen(1-) <-> 4 NH4(+) + preuroporphyrinogen(8-) | intracellular | 2.5.1.61, 4.2.1.24, 4.3.1.8 | Mlg_2670 | -
MNXR55730_i: Magnesium-protoporphyrin IX chelatase | H2O + ATP + Mg(2+) + Protoporphyrin <-> 3 H(+) + ADP + phosphate + Mg-protoporphyrin | intracellular | 6.6.1.1 | MetaCyc_GHAX_82_MONOMER | -
MNXR38018_i: Chlorophyllide-a:NADP+ 7,8-oxidoreductase | H(+) + NADPH + monovinyl protochlorophyllide a <-> NADP(+) + chlorophyllide a | intracellular | 1.3.1.33 | - | -
MNXR60060_i: ATP-dependent ferredoxin:protochlorophyllide-a 7,8-oxidoreductase | reduced ferredoxin + 2 ATP + chlorophyllide a <-> oxidized ferredoxin + 2 ADP + 2 phosphate + monovinyl protochlorophyllide a | intracellular | 1.3.7.7 | - | -
MNXR38021_i: chlorophyllide-a:NADP+ oxidoreductase | H(+) + NADPH + divinyl protochlorophyllide a <-> NADP(+) + monovinyl protochlorophyllide a | intracellular | 1.3.1.33, 1.3.1.75 | - | -
MNXR356_i: R05222 | H(+) + GTP + adenosylcobinamide phosphate(1-) <-> diphosphate(3-) + adenosylcobinamide-GDP | intracellular | 2.7.7.62 | Mlg_2824 or MetaCyc_GHAX_2880_MONOMER | -
MNXR496_i: R05223 | H(+) + GMP(3-) + adenosylcobalamin <-> adenosylcobinamide-GDP + alpha-ribazole | intracellular | 2.7.8.26 | Mlg_2816 or MetaCyc_GHAX_2872_MONOMER | -
MNXR4671_i: R04594 | alpha-ribazole + phosphate <-> alpha-ribazole 5'-phosphate(2-) + H2O | intracellular | 3.1.3.73 | Mlg_2817 or MetaCyc_GHAX_2873_MONOMER | -
MNXR3837_i: Nicotinate-nucleotide:dimethylbenzimidazole phospho-D-ribosyltransferase | H(+) + alpha-ribazole 5'-phosphate(2-) + nicotinate <-> 5,6-dimethylbenzimidazole + nicotinate beta-D-ribonucleotide | intracellular | 2.4.2.21 | Mlg_2823 or MetaCyc_GHAX_2879_MONOMER | -
MNXR55401_i: protoheme ferro-lyase (protoporphyrin-forming) | 2 H(+) + heme b <-> Fe(2+) + Protoporphyrin | intracellular | 4.99.1.1 | Mlg_0737 or MetaCyc_GHAX_763_MONOMER | -
MNXR55914_i: S-Adenosyl-L-methionine:uroporphyrin-III C-methyltransferase | H(+) + 2 H(+) + siroheme <-> Fe(2+) + sirohydrochlorin | intracellular | 4.99.1.4 | Mlg_1679 or MetaCyc_GHAX_1723_MONOMER | -
MNXR32398_i: S-Adenosyl-L-methionine:uroporphyrin-III C-methyltransferase | H(+) + NADH(2-) + sirohydrochlorin <-> NAD(+) + dihydrosirohydrochlorin | intracellular | 1.3.1.76, 2.1.1.107 | Mlg_1679 | -
MNXR4380_i: 5-aminolevulinate hydro-lyase (adding 5-aminolevulinate and cyclizing; porphobilinogen-forming) | H(+) + 2 H2O + porphobilinogen(1-) <-> 2 5-aminolevulinate | intracellular | 4.2.1.24 | Mlg_2828 or MetaCyc_GHAX_2884_MONOMER | -
MNXR55175_i: ATP:cob(I)yrinic acid-a,c-diamide Cobeta-adenosyltransferase | H(+) + ATP + Cob(I)yrinate a,c diamide <-> adenosylcob(III)yrinate a,c-diamide + triphosphate(4-) | intracellular | 2.5.1.17 | Mlg_0419 or Mlg_2814 | -
MNXR36170_i: R05225 | 4 H(+) + 4 ADP + adenosylcobyrate + 4 L-glutamate + 4 phosphate <-> adenosylcob(III)yrinate a,c-diamide + 4 H2O + 4 ATP + 4 L-glutamine zwitterion | intracellular | 6.3.5.10 | Mlg_2812 or MetaCyc_GHAX_2868_MONOMER | -
MNXR36169_i: R05224 | 2 H2O + 2 ATP + 2 L-glutamine zwitterion + hydrogenobyrinate <-> 2 H(+) + 2 ADP + 2 L-glutamate + 2 phosphate + hydrogenobyrinate a,c-diamide | intracellular | 6.3.5.9 | Mlg_1666 or Mlg_2813 or MetaCyc_GHAX_1013_MONOMER or MetaCyc_GHAX_1019_MONOMER or MetaCyc_GHAX_1502_MONOMER or MetaCyc_GHAX_2351_MONOMER or MetaCyc_GHAX_2934_MONOMER or MetaCyc_GHAX_1710_MONOMER or MetaCyc_GHAX_2869_MONOMER | -
MNXR36227_i: cobyrinate:L-glutamine amido-ligase (ADP-forming) | 2 H(+) + 2 ADP + 2 L-glutamate + 2 phosphate + cob(II)yrinic acid a,c diamide(4-) <-> cob(II)yrinate(6-) + 2 H2O + 2 ATP + 2 L-glutamine zwitterion | intracellular | 6.3.5.11 | Mlg_1666 or Mlg_2813 | -
MNXR55153_i: hydrogenobyrinic-acid-a,c-diamide:cobalt cobalt-ligase (ADP-forming) | H2O + ATP + Co(2+) + hydrogenobyrinate a,c-diamide <-> 3 H(+) + ADP + phosphate + cob(II)yrinic acid a,c diamide(4-) | intracellular | 6.6.1.2 | - | -
MNXR1053_i: ATP:cobinamide Cobeta-adenosyltransferase | H(+) + cob(I)inamide + ATP <-> triphosphate(4-) + adenosylcobinamide | intracellular | 2.5.1.17 | Mlg_0419 or Mlg_2814 or MetaCyc_GHAX_426_MONOMER or MetaCyc_GHAX_2870_MONOMER | -
MNXR495_i: R05221 | H(+) + ADP + adenosylcobinamide phosphate(1-) <-> ATP + adenosylcobinamide | intracellular | 2.7.1.156 | Mlg_2824 | -
MNXR60183_i: R06558 | H(+) + GTP + adenosylcobinamide <-> H(+) + GDP(2-) + adenosylcobinamide phosphate(1-) | intracellular | 2.7.1.156 | Mlg_2824 | -
MNXR469_i: adenosylcobyric acid:(R)-1-aminopropan-2-yl phosphate ligase | H(+) + ADP + adenosylcobinamide phosphate(1-) + phosphate <-> (R)-1-ammoniopropan-2-yl phosphate(1-) + ATP + adenosylcobyrate | intracellular | 6.3.1.10 | Mlg_2818 or Mlg_2819 or MetaCyc_GHAX_2874_MONOMER | -
MNXR468_i: adenosylcobyric acid:(R)-1-aminopropan-2-ol ligase (ADP-forming) | H(+) + adenosylcobinamide + ADP + phosphate <-> (2R)-2-hydroxypropylammonium + ATP + adenosylcobyrate | intracellular | 6.3.1.10 | Mlg_2818 or Mlg_2819 | -
MNXR494_i: adenosylcobinamide amidohydrolase | H2O + adenosylcobinamide <-> (2R)-2-hydroxypropylammonium + adenosylcobyrate | intracellular | 3.5.1.90 | Mlg_2818 or Mlg_2819 | -
MNXR39725_i: ATP:cob(I)alamin Co-beta-adenosyltransferase | H(+) + ATP + cob(I)alamin <-> triphosphate(4-) + adenosylcobalamin | intracellular | 2.5.1.17 | MetaCyc_GHAX_426_MONOMER or MetaCyc_GHAX_2870_MONOMER | -
MNXR32101_i: Precorrin 8X 11,12-methylmutase | H(+) + precorrin-8X(7-) <-> hydrogenobyrinate | intracellular | 5.4.1.2 | - | -